methyl tert-butyl ether degradation in an organism or community that the file does not name
Subsystem of GCA_003086385-draft (mjrimon/Sulfolobus-panGEM), a genome-scale metabolic model of an organism or community that the file does not name. It holds 19 reactions and 1 gene.

- NAD + (S)-3-Hydroxybutyryl-CoA ⇌ H+ + NADH + Acetoacetyl-CoA in the cytosol. (S)-3-Hydroxybutanoyl-CoA:NAD+ oxidoreductase (EC 1.1.1.35), encoded by PVU68206.1.
- NAD + (S)-3-Hydroxyhexadecanoyl-CoA ⇌ H+ + NADH + 3-Oxopalmitoyl-CoA in the cytosol. (S)-3-Hydroxyhexadecanoyl-CoA:NAD+ oxidoreductase (EC 1.1.1.35), encoded by PVU68206.1.
- NAD + (S)-3-Hydroxydodecanoyl-CoA ⇌ H+ + NADH + 3-Oxododecanoyl-CoA in the cytosol. (S)-3-Hydroxydodecanoyl-CoA:NAD+ oxidoreductase (EC 1.1.1.35), encoded by PVU68206.1.
- NAD + (S)-Hydroxydecanoyl-CoA ⇌ H+ + NADH + 3-Oxodecanoyl-CoA in the cytosol. (S)-Hydroxydecanoyl-CoA:NAD+ oxidoreductase (EC 1.1.1.35), encoded by PVU68206.1.
- NAD + (S)-Hydroxyoctanoyl-CoA ⇌ H+ + NADH + 3-Oxooctanoyl-CoA in the cytosol. (S)-Hydroxyoctanoyl-CoA:NAD+ oxidoreductase (EC 1.1.1.35), encoded by PVU68206.1.
- NAD + (S)-Hydroxyhexanoyl-CoA ⇌ H+ + NADH + 3-Oxohexanoyl-CoA in the cytosol. (S)-Hydroxyhexanoyl-CoA:NAD+ oxidoreductase (EC 1.1.1.35), encoded by PVU68206.1.
- NAD + 3alpha,7alpha,24-Trihydroxy-5beta-cholestanoyl-CoA ⇌ H+ + NADH + 3alpha,7alpha-Dihydroxy-5beta-24-oxocholestanoyl-CoA in the cytosol. 3alpha,7alpha,24-trihydroxy-5beta-cholestanoyl-CoA:NAD+ oxidoreductase (EC 1.1.1.35), encoded by PVU68206.1.
- NAD + 3alpha,7alpha,12alpha,24-Tetrahydroxy-5beta-cholestanoyl-CoA ⇌ H+ + NADH + 3alpha,7alpha,12alpha-Trihydroxy-5beta-24-oxocholestanoyl-CoA in the cytosol. 3alpha,7alpha,12alpha,24-tetrahydroxy-5beta-cholestanoyl-CoA:NAD+ oxidoreductase (EC 1.1.1.35), encoded by PVU68206.1.
- NAD + (24R,25R)-3alpha,7alpha,12alpha,24-Tetrahydroxy-5beta-cholestan-26- oyl-CoA ⇌ H+ + NADH + 3alpha,7alpha,12alpha-Trihydroxy-5beta-24-oxocholestanoyl-CoA in the cytosol. 3alpha,7alpha,12alpha,24-tetrahydroxy-5beta-cholestanoyl-CoA:NAD+ oxidoreductase (EC 1.1.1.35), encoded by PVU68206.1.
- NAD + (Hydroxymethylphenyl)succinyl-CoA ⇌ H+ + NADH + Benzoylsuccinyl-CoA in the cytosol. (3S)-3-Hydroxyacyl-CoA:NAD+ oxidoreductase (EC 1.1.1.35), encoded by PVU68206.1.
- H+ + NADH + 3-Oxoadipyl-CoA → NAD + (3S)-3-Hydroxyadipyl-CoA in the cytosol. (S)-3-hydroxyacyl-CoA:NAD+ oxidoreductase (EC 1.1.1.35), encoded by PVU68206.1.
- NAD + (S)-3-Hydroxyacyl-CoA ⇌ H+ + NADH + 3-Oxoacyl-CoA in the cytosol. (3S)-3-Hydroxyacyl-CoA:NAD+ oxidoreductase (EC 1.1.1.35), encoded by PVU68206.1.
- H+ + NADH + 3-Oxotetradecanoyl-CoA → NAD + (S)-3-Hydroxytetradecanoyl-CoA in the cytosol. (S)-3-Hydroxytetradecanoyl-CoA:NAD+ oxidoreductase (EC 1.1.1.35), encoded by PVU68206.1.
- NAD + 3-Hydroxy-OPC8-CoA ⇌ H+ + NADH + 3-Oxo-OPC8-CoA in the cytosol. rxn07680 (EC 1.1.1.35), encoded by PVU68206.1.
- NAD + 3-Hydroxy-OPC6-CoA ⇌ H+ + NADH + 3-Oxo-OPC6-CoA in the cytosol. rxn07684 (EC 1.1.1.35), encoded by PVU68206.1.
- NAD + 3-Hydroxy-OPC4-CoA ⇌ H+ + NADH + 3-Oxo-OPC4-CoA in the cytosol. rxn07688 (EC 1.1.1.35), encoded by PVU68206.1.
- NAD + 3-Hydroxy-5-methylhex-4-enoyl-CoA ⇌ H+ + NADH + 5-Methyl-3-oxo-4-hexenoyl-CoA in the cytosol. 3-hydroxy-5-methylhex-4-enoyl-CoA:NAD+ oxidoreductase (EC 1.1.1.35), encoded by PVU68206.1.
- NAD + (S)-3-Hydroxyoctadecanoyl-CoA → H+ + NADH + 3-Oxostearoyl-CoA in the cytosol. 3-hydroxyacyl-CoA dehydrogenase (3-oxooctadecanoyl-CoA) (EC 1.1.1.35), encoded by PVU68206.1.
- NAD + (2R)-3-hydroxy-2-methylpropanoate ⇌ H+ + NADH + (2S)-2-methyl-3-oxopropanoate in the cytosol. 3-Hydroxy-2-methylpropanoate:NAD+ oxidoreductase (EC 1.1.1.35), encoded by PVU68206.1.